Pantothenate and CoA biosynthesis in an organism or community that the file does not name
Subsystem of S40_minglc_871_04-11-2021 (andreas-wagner-uzh/community-assembly-2022), a genome-scale metabolic model of an organism or community that the file does not name. It holds 4 reactions.
The model file names no subsystems; reactions are grouped by the subsystem or pathway that their identifiers have in BiGG, VMH, KEGG or MetaCyc, so a group may be only a fragment of its pathway.

1. 2,3-Dihydroxy-3-methylbutanoate hydro-lyase
   2,3-Dihydroxy-isovalerate → H2O + 3mob  (cytosol)

2. (R)-3,3-Dimethylmalate:NAD+ oxidoreductase (decarboxylating)
   NAD + (R)-3,3-Dimethylmalate ⇌ NADH + CO2 + H+ + 3mob  (cytosol)

3. Dephospho-CoA nucleotidohydrolase
   H2O + dpcoa ⇌ AMP + pan4p  (cytosol)

4. (R)-4'-Phosphopantothenate:L-cysteine ligase
   ATP + L-Cysteine + 4-phosphopantothenate → PPi + AMP + (R)-4'-Phosphopantothenoyl-L-cysteine  (cytosol)